Phenylalanine, tyrosine and tryptophan biosynthesis in an organism or community that the file does not name
Subsystem of iVnat (biosustain/iVnat), a genome-scale metabolic model of an organism or community that the file does not name. It holds 18 reactions and 32 genes.
The model file names no subsystems; reactions are grouped by the subsystem or pathway that their identifiers have in BiGG, VMH, KEGG or MetaCyc, so a group may be only a fragment of its pathway.

- ATP + Shikimate ⇌ 3_phosphoshikimate + H plus + ADP in the cytosol_0. ATP:shikimate 3-phosphotransferase (EC 2.7.1.71), encoded by PN96_RS15065.
- 3_phosphoshikimate + Phosphoenolpyruvate ⇌ 5 O 1 Carboxyvinyl 3 phosphoshikimate + Phosphate in the cytosol_0. Phosphoenolpyruvate 3 phosphoshikimate 5 O 1 carboxyvinyl transferase (EC 2.5.1.19), encoded by PN96_RS08425.
- 5 O 1 Carboxyvinyl 3 phosphoshikimate → Chorismate + Phosphate in the cytosol_0. 5 O 1 Carboxyvinyl 3 phosphoshikimate phosphate lyase chorismate forming (EC 4.2.3.5), encoded by PN96_RS02880 or PN96_RS02880_CDS_1.
- Chorismate + L_Glutamine → Anthranilate + H plus + Pyruvate + L_Glutamate in the cytosol_0. Chorismate pyruvate-lyase (amino-accepting) (EC 4.1.3.27), encoded by (PN96_RS03975 and PN96_RS03970) or (PN96_RS05425 or PN96_RS05425_CDS_1).
- Anthranilate + PRPP → PPi + N 5 phosphoribosyl anthranilate + H plus in the cytosol_0. N 5 Phospho D ribosylanthranilate pyrophosphate phosphoribosyl transferase (EC 2.4.2.18), encoded by PN96_RS03965 or PN96_RS03965_CDS_1.
- N 5 phosphoribosyl anthranilate ⇌ 1 2 carboxyphenylamino 1 deoxyribulose 5 phosphate in the cytosol_0. N-(5-Phospho-beta-D-ribosyl)anthranilate ketol-isomerase (EC 5.3.1.24), encoded by PN96_RS03960.
- 1 2 carboxyphenylamino 1 deoxyribulose 5 phosphate + H plus → CO2 + H2O + Indoleglycerol_phosphate in the cytosol_0. 1 2 Carboxyphenylamino 1 deoxy D ribulose 5 phosphate carboxy lyasecyclizing (EC 4.1.1.48), encoded by PN96_RS03960.
- Indoleglycerol_phosphate ⇌ indol + Glyceraldehyde3_phosphate in the cytosol_0. 1S 2R 1 C indol 3 ylglycerol 3 phosphate D glyceraldehyde 3 phosphate lyase (EC 4.1.2.8, 4.2.1.20), encoded by (PN96_RS03955 and PN96_RS03950) or (PN96_RS13010_CDS_1 or PN96_RS13010).
- indol + L_Serine → H2O + L_Tryptophan in the cytosol_0. L serine hydro lyase adding indole L tryptophan forming (EC 4.2.1.122, 4.2.1.20), encoded by (PN96_RS03950 and PN96_RS03955) or (PN96_RS13010_CDS_1 or PN96_RS13010).
- NADP + Shikimate ⇌ H plus + 3_Dehydroshikimate + NADPH in the cytosol_0. Shikimate NADP plus 3 oxidoreductase (EC 1.1.1.25, 1.1.1.282), encoded by PN96_RS13770 or PN96_RS18770 or (PN96_RS18770_CDS_1 or PN96_RS13770_CDS_1).
- H plus + Prephenate → CO2 + Phenylpyruvate + H2O in the cytosol_0. prephenate hydro lyase decarboxylating phenylpyruvate forming (EC 4.2.1.51, 4.2.1.91), encoded by PN96_RS10930 or (PN96_RS13620 or PN96_RS13620_CDS_1).
- NH3 + Chorismate → Anthranilate + H plus + Pyruvate + H2O in the cytosol_0. chorismate pyruvate lyase amino accepting anthranilate forming (EC 4.1.3.27), encoded by (PN96_RS03975 and PN96_RS03970) or (PN96_RS05425 or PN96_RS05425_CDS_1).
- Oxaloacetate + Pretyrosine ⇌ L_Aspartate + Prephenate in the cytosol_0. L arogenate 2 oxoglutarate aminotransferase (EC 2.6.1.57, 2.6.1.78), encoded by PN96_RS23535 or PN96_RS14820.
- Prephenate + NAD → NADH + CO2 + p_hydroxyphenylpyruvate in the cytosol_0. Prephenate:NAD+ oxidoreductase(decarboxylating) (EC 1.3.1.12), encoded by PN96_RS10960.
- Prephenate + NADP → CO2 + p_hydroxyphenylpyruvate + NADPH in the cytosol_0. Prephenate:NADP+ oxidoreductase(decarboxylating) (EC 1.3.1.13), encoded by PN96_RS10960.
- D Erythrose4 phosphate + H2O + Phosphoenolpyruvate → DAHP + Phosphate in the cytosol_0. Phosphoenolpyruvate D erythrose 4 phosphate C 1 carboxyvinyltransferase phosphate hydrolysing 2 carboxy 2 oxoethyl forming (EC 2.5.1.54, 4.1.2.15), encoded by unknown gene and (PN96_RS10965 or PN96_RS18400 or PN96_RS05610) and unknown gene.
- DAHP → 5_Dehydroquinate + Phosphate in the cytosol_0. 2 Dehydro 3 deoxy D arabino heptonate 7 phosphate phosphate lyase cyclyzing (EC 4.2.3.4), encoded by PN96_RS15070 or PN96_RS15070_CDS_1.
- 5_Dehydroquinate → H2O + 3_Dehydroshikimate in the cytosol_0. 3-Dehydroquinate hydro-lyase (EC 4.2.1.10), encoded by PN96_RS14405 or PN96_RS18765.